One subsystem of yli (kcorreia/cobrapy), a genome-scale metabolic model of an organism or community that the file does not name: 17 reactions.

reaction | equation | compartment | EC | gene rule | PMID
L-Phenylalanine:2-oxoglutarate aminotransferase | 2-Oxoglutarate + L-Phenylalanine <=> L-Glutamate + Phenylpyruvate | cytosol | - | - | -
L-tyrosine:2-oxoglutarate aminotransferase | 2-Oxoglutarate + L-Tyrosine <=> 3-(4-Hydroxyphenyl)pyruvate + L-Glutamate | cytosol | - | - | -
prephenate hydro-lyase (decarboxylating; phenylpyruvate-forming) | H+ + Prephenate <=> CO2 + H2O + Phenylpyruvate | cytosol | - | - | -
N-(5-Phospho-D-ribosyl)anthranilate:pyrophosphate phosphoribosyl-transferase | Diphosphate + N-(5-Phospho-D-ribosyl)anthranilate <=> Anthranilate + 5-Phospho-alpha-D-ribose 1-diphosphate | cytosol | - | - | -
Phosphoenolpyruvate:D-erythrose-4-phosphate C-(1-carboxyvinyl)transferase (phosphate hydrolysing, 2-carboxy-2-oxoethyl-forming) | D-Erythrose 4-phosphate + H2O + Phosphoenolpyruvate => 2-Dehydro-3-deoxy-D-arabino-heptonate 7-phosphate + Phosphate | cytosol | - | - | -
2-Dehydro-3-deoxy-D-arabino-heptonate 7-phosphate phosphate-lyase (cyclyzing) | 2-Dehydro-3-deoxy-D-arabino-heptonate 7-phosphate => 3-Dehydroquinate + Phosphate | cytosol | - | - | -
3-Dehydroquinate hydro-lyase | 3-Dehydroquinate <=> 3-Dehydroshikimate + H2O | cytosol | - | - | -
Shikimate:NADP+ 3-oxidoreductase | 3-Dehydroshikimate + H+ + Nicotinamide adenine dinucleotide phosphate - reduced => Nicotinamide adenine dinucleotide phosphate + Shikimate | cytosol | - | - | -
ATP:shikimate 3-phosphotransferase | ATP + Shikimate => ADP + H+ + Shikimate 5-phosphate | cytosol | - | - | -
Phosphoenolpyruvate:3-phosphoshikimate 5-O-(1-carboxyvinyl)-transferase | Phosphoenolpyruvate + Shikimate 5-phosphate <=> 5-O-(1-Carboxyvinyl)-3-phosphoshikimate + Phosphate | cytosol | - | - | -
5-O-(1-Carboxyvinyl)-3-phosphoshikimate phosphate-lyase (chorismate-forming) | 5-O-(1-Carboxyvinyl)-3-phosphoshikimate => chorismate + Phosphate | cytosol | - | - | -
Chorismate pyruvate-lyase (amino-accepting) | chorismate + L-Glutamine => Anthranilate + L-Glutamate + H+ + Pyruvate | cytosol | - | - | -
Chorismate pyruvatemutase | chorismate <=> Prephenate | cytosol | - | - | -
Prephenate:NADP+ oxidoreductase(decarboxylating) | Nicotinamide adenine dinucleotide phosphate + Prephenate => 3-(4-Hydroxyphenyl)pyruvate + CO2 + Nicotinamide adenine dinucleotide phosphate - reduced | cytosol | - | - | -
N-(5-Phospho-beta-D-ribosyl)anthranilate ketol-isomerase | N-(5-Phospho-D-ribosyl)anthranilate <=> 1-(2-Carboxyphenylamino)-1-deoxy-D-ribulose 5-phosphate | cytosol | - | - | -
1-(2-Carboxyphenylamino)-1-deoxy-D-ribulose-5-phosphate carboxy-lyase(cyclizing) | 1-(2-Carboxyphenylamino)-1-deoxy-D-ribulose 5-phosphate + H+ <=> C'-(3-Indolyl)-glycerol 3-phosphate + CO2 + H2O | cytosol | - | - | -
L-serine hydro-lyase [adding 1-C-(indol-3-yl)glycerol 3-phosphate; L-tryptophan and glyceraldehyde-3-phosphate-forming] | C'-(3-Indolyl)-glycerol 3-phosphate + L-Serine => Glyceraldehyde 3-phosphate + H2O + L-Tryptophan | cytosol | - | - | -

Subsystem: Phenylalanine, tyrosine and tryptophan biosynthesis